Cysteine and methionine metabolism - Haloplanus rubicundus CBA1113
KEGG pathway haj00270
Organism: Haloplanus rubicundus CBA1113 (Prokaryotes > Archaea > Methanobacteriota > Haloplanus)
Projected from a reference pathway through KEGG orthologs, so not all of it need apply to this organism.
Class: Metabolism > Amino acid metabolism

Cysteine and methionine are sulfur-containing amino acids. Cysteine is synthesized from serine through different pathways in different organism groups. In bacteria and plants, cysteine is converted from serine (via acetylserine) by transfer of hydrogen sulfide. In animals, methionine-derived homocysteine is used as sulfur source and its condensation product with serine (cystathionine) is converted to cysteine. Cysteine is metabolized to pyruvate in multiple routes. Methionine is an essential amino acid, which animals cannot synthesize. In bacteria and plants, methionine is synthesized from aspartate. S-Adenosylmethionine (SAM), synthesized from methionine and ATP, is a methyl group donor in many important transfer reactions including DNA methylation for regulation of gene expression. SAM may also be used to regenerate methionine in the methionine salvage pathway.

Cysteine biosynthesis, serine => cysteine (module M00021, complete in this genome):
Step 1: L-Serine <=> O-Acetyl-L-serine. L-Serine + Acetyl-CoA <=> O-Acetyl-L-serine + CoA (R00586, EC 2.3.1.30). Catalysed by serine O-acetyltransferase: DU500_02370.
Step 2: O-Acetyl-L-serine + Hydrogen sulfide => L-Cysteine. O-Acetyl-L-serine + Hydrogen sulfide <=> L-Cysteine + Acetate (R00897, EC 2.5.1.47). Catalysed by cysteine synthase: cysK (DU500_03605), DU500_10340.

Methionine biosynthesis, aspartate => homoserine => methionine (module M00017, partly present):
Step 1: L-Aspartate => 4-Phospho-L-aspartate. ATP + L-Aspartate <=> ADP + 4-Phospho-L-aspartate (R00480, EC 2.7.2.4). Catalysed by aspartate kinase: DU500_03325.
Step 2: 4-Phospho-L-aspartate => L-Aspartate 4-semialdehyde. L-Aspartate 4-semialdehyde + Orthophosphate + NADP+ <=> 4-Phospho-L-aspartate + NADPH + H+ (R02291, EC 1.2.1.11). Catalysed by aspartate-semialdehyde dehydrogenase: asd (DU500_11115).
Step 3: L-Aspartate 4-semialdehyde <=> L-Homoserine. L-Homoserine + NAD+ <=> L-Aspartate 4-semialdehyde + NADH + H+ (R01773, EC 1.1.1.3). Catalysed by homoserine dehydrogenase: DU500_01180. Alternatively: L-Homoserine + NADP+ <=> L-Aspartate 4-semialdehyde + NADPH + H+ (R01775, EC 1.1.1.3). Catalysed by homoserine dehydrogenase: DU500_01180.
Step 4: L-Homoserine <=> O-Succinyl-L-homoserine. Succinyl-CoA + L-Homoserine <=> CoA + O-Succinyl-L-homoserine (R01777, EC 2.3.1.46). Catalysed by homoserine O-acetyltransferase/O-succinyltransferase: metX (DU500_02930), DU500_03495.
Step 5: O-Succinyl-L-homoserine => L-Cystathionine. Reaction R03260. No gene is listed for this step.
Step 6: From the product of step 3: L-Homoserine => O-Phospho-L-homoserine. ATP + L-Homoserine <=> ADP + O-Phospho-L-homoserine (R01771, EC 2.7.1.39). Catalysed by homoserine kinase: DU500_00125.
Step 7: O-Phospho-L-homoserine => L-Cystathionine. Reaction R13363. No gene is listed for this step.
Step 8: L-Cystathionine => L-Homocysteine. Reaction R01286. No gene is listed for this step.
Step 9: L-Homocysteine => L-Methionine. 5-Methyltetrahydropteroyltri-L-glutamate + L-Homocysteine <=> Tetrahydropteroyltri-L-glutamate + L-Methionine (R04405, EC 2.1.1.14). Catalysed by 5-methyltetrahydropteroyltriglutamate--homocysteine methyltransferase: DU500_10215, DU500_10220.

Methionine degradation (module M00035, partly present):
Step 1: L-Methionine => S-Adenosyl-L-methionine. Orthophosphate + Diphosphate + S-Adenosyl-L-methionine <=> ATP + L-Methionine + H2O (R00177, EC 2.5.1.6). Catalysed by S-adenosylmethionine synthetase: DU500_10325.
Step 2: S-Adenosyl-L-methionine => S-Adenosyl-L-homocysteine. S-Adenosyl-L-methionine + DNA cytosine <=> S-Adenosyl-L-homocysteine + 5-Methylcytosine in DNA (R04858, EC 2.1.1.37). Catalysed by DNA (cytosine-5)-methyltransferase 1: DU500_09045, DU500_09065.
Step 3: S-Adenosyl-L-homocysteine => L-Homocysteine. S-Adenosyl-L-homocysteine + H2O <=> Adenosine + L-Homocysteine (R00192, EC 3.13.2.1). Catalysed by adenosylhomocysteinase: DU500_01675.
Step 4: L-Serine + L-Homocysteine => L-Cystathionine. Reaction R01290. No gene is listed for this step.

Further reactions:
  S-Methyl-5-thio-D-ribose 1-phosphate <=> S-Methyl-5-thio-D-ribulose 1-phosphate (R04420, EC 5.3.1.23). Catalysed by methylthioribose-1-phosphate isomerase: mtnA (DU500_08295).
  Methanethiol => L-Methionine. O-Acetyl-L-homoserine + Methanethiol <=> L-Methionine + Acetate (R00651, EC 2.5.1.49). Catalysed by O-acetylhomoserine (thiol)-lyase: DU500_02925, DU500_02960.
  5'-Methylthioadenosine => 5'-S-Methyl-5'-thioinosine. 5'-Methylthioadenosine + H2O <=> 5'-S-Methyl-5'-thioinosine + Ammonia (R09660, EC 3.5.4.31). Catalysed by 5-methylthioadenosine/S-adenosylhomocysteine deaminase: DU500_01685, DU500_08220.
  S-Inosyl-L-homocysteine => S-Adenosyl-L-homocysteine. S-Adenosyl-L-homocysteine + H2O <=> S-Inosyl-L-homocysteine + Ammonia (R00193, EC 3.5.4.28). Catalysed by 5-methylthioadenosine/S-adenosylhomocysteine deaminase: DU500_01685, DU500_08220.
  L-Homoserine => O-Acetyl-L-homoserine. Acetyl-CoA + L-Homoserine <=> CoA + O-Acetyl-L-homoserine (R01776, EC 2.3.1.31). Catalysed by homoserine O-acetyltransferase/O-succinyltransferase: metX, DU500_03495.
  O-Acetyl-L-homoserine => L-Homocysteine. O-Acetyl-L-homoserine + Hydrogen sulfide <=> L-Homocysteine + Acetate (R01287, EC 2.5.1.49). Catalysed by O-acetylhomoserine (thiol)-lyase: DU500_02925, DU500_02960.
  O-Acetyl-L-homoserine => L-Homocysteine. O-Acetyl-L-homoserine + Thiosulfate + Thioredoxin + H+ <=> L-Homocysteine + Sulfite + Thioredoxin disulfide + Acetate (R02026). Catalysed by O-acetylhomoserine (thiol)-lyase: DU500_02925, DU500_02960.
  2-Oxobutanoate <=> (S)-2-Aminobutanoate. (S)-2-Aminobutanoate + 2-Oxoglutarate <=> 2-Oxobutanoate + L-Glutamate (R10991, EC 2.6.1.42). Catalysed by branched-chain amino acid aminotransferase: DU500_05355, DU500_09680, DU500_16970.
  3-Sulfino-L-alanine => 3-Sulfinylpyruvate. 3-Sulfino-L-alanine + 2-Oxoglutarate <=> 3-Sulfinylpyruvate + L-Glutamate (R02619, EC 2.6.1.1). Catalysed by aspartate aminotransferase: DU500_07105, DU500_10895, DU500_12115.
  Mercaptopyruvate => Pyruvate. Mercaptopyruvate + Thioredoxin <=> Hydrogen sulfide + Pyruvate + Thioredoxin disulfide (R03105, EC 2.8.1.2). Catalysed by thiosulfate/3-mercaptopyruvate sulfurtransferase: DU500_03390, DU500_03395.
  L-Cysteine <=> Mercaptopyruvate. L-Cysteine + 2-Oxoglutarate <=> Mercaptopyruvate + Glutamate (R00896, EC 2.6.1.1). Catalysed by aspartate aminotransferase: DU500_07105, DU500_10895, DU500_12115.
  L-Cysteate <=> 3-Sulfopyruvate. L-Cysteate + 2-Oxoglutarate <=> 3-Sulfopyruvate + L-Glutamate (R02433, EC 2.6.1.1). Catalysed by aspartate aminotransferase: DU500_07105, DU500_10895, DU500_12115.
  3-Phosphonooxypyruvate <=> 3-Phospho-D-glycerate. 3-Phospho-D-glycerate + NAD+ <=> 3-Phosphonooxypyruvate + NADH + H+ (R01513, EC 1.1.1.95). Catalysed by D-3-phosphoglycerate dehydrogenase / 2-oxoglutarate reductase: DU500_01455, DU500_02355, DU500_02975, DU500_10795.
  O-Phospho-L-serine => L-Cysteine. O-Phospho-L-serine + Hydrogen sulfide <=> L-Cysteine + Orthophosphate (R07274, EC 2.5.1.47). Catalysed by cysteine synthase: cysK, DU500_10340.
  (2R)-3-Sulfolactate <=> 3-Sulfopyruvate. (2R)-3-Sulfolactate + NAD+ <=> 3-Sulfopyruvate + NADH + H+ (R07136, EC 1.1.1.37). Catalysed by malate dehydrogenase: DU500_02885.

Modules complete in this genome:
  Cysteine biosynthesis, serine => cysteine (M00021)
